One subsystem of bin15_IDBA_re-assembly_contigs.fa_assembly.RAST.mdl (vicru93/Community-scale-metabolic-modelling-in-AD), a genome-scale metabolic model of an organism or community that the file does not name: 3 reactions.
The model file names no subsystems; reactions are grouped by the subsystem or pathway that their identifiers have in BiGG, VMH, KEGG or MetaCyc, so a group may be only a fragment of its pathway.

reaction | equation | compartment | EC | gene rule | PMID
2-Oxo-4-methyl-3-carboxypentanoate decarboxylation | H+ + 2-isopropyl-3-oxosuccinate → CO2 + 4MOP | cytosol | - | - | -
acetyl-CoA:3-methyl-2-oxobutanoate C-acetyltransferase (thioester-hydrolysing, carboxymethyl-forming) | H2O + Acetyl-CoA + 3-Methyl-2-oxobutanoate → 2-Isopropylmalate + CoA + H+ | cytosol | 2.3.3.13, 4.1.3.12 | - | -
L-Isoleucine:NAD+ oxidoreductase(deaminating) | NADH + NH3 + H+ + 3MOP → H2O + NAD + L-Isoleucine | cytosol | 1.4.1.9 | - | -

Subsystem: Valine, leucine and isoleucine biosynthesis